A KEGG organism pathway
Organism: Delftia tsuruhatensis (Prokaryotes > Bacteria > Betaproteobacteria > Delftia) (part 2 of 2)
The steps and any description are KEGG's general ones. This genome's genes are matched to them by orthology.

Reaction sequence 14
Step 9: Cobalt-precorrin 6 => Cobalt-dihydro-precorrin 6. Cobalt-precorrin 6 + NADH + H+ <=> Cobalt-dihydro-precorrin 6 + NAD+ (R05812, EC 1.3.1.106). Catalysed by precorrin-6A/cobalt-precorrin-6A reductase: BI380_25855.
Step 10: Cobalt-dihydro-precorrin 6 => Cobalt-precorrin 7. Cobalt-dihydro-precorrin 6 + S-Adenosyl-L-methionine <=> Cobalt-precorrin 7 + S-Adenosyl-L-homocysteine + CO2 (R07774, EC 2.1.1.196). Catalysed by precorrin-6B C5,15-methyltransferase / cobalt-precorrin-6B C5,C15-methyltransferase: BI380_25860.
Step 11: Cobalt-precorrin 7 => Cobalt-precorrin 8. Cobalt-precorrin 7 + S-Adenosyl-L-methionine <=> Cobalt-precorrin 8 + S-Adenosyl-L-homocysteine (R07775, EC 2.1.1.289). Catalysed by precorrin-6B C5,15-methyltransferase / cobalt-precorrin-6B C5,C15-methyltransferase: BI380_25860.
Step 12: Cobalt-precorrin 8 <=> Cobyrinate (R05814, EC 5.4.99.60). Catalysed by precorrin-8X/cobalt-precorrin-8 methylmutase: cobH.
Step 13: Cobyrinate => Cob(II)yrinate a,c diamide. Cobyrinate + 2 L-Glutamine + 2 ATP + 2 H2O <=> Cob(II)yrinate a,c diamide + 2 L-Glutamate + 2 ADP + 2 Orthophosphate (R05815, EC 6.3.5.11). Catalysed by cobyrinic acid a,c-diamide synthase: BI380_09735.

Reaction sequence 15 (genes listed for only part of it)
Step 1: Malonyl-[acyl-carrier protein] => Malonyl-[acp] methyl ester. S-Adenosyl-L-methionine + Malonyl-[acyl-carrier protein] <=> S-Adenosyl-L-homocysteine + Malonyl-[acp] methyl ester (R09543, EC 2.1.1.197). Catalysed by malonyl-CoA O-methyltransferase: BI380_15965.
Step 2: Malonyl-[acp] methyl ester => 3-Ketoglutaryl-[acp] methyl ester. Malonyl-[acp] methyl ester + Malonyl-[acyl-carrier protein] <=> 3-Ketoglutaryl-[acp] methyl ester + CO2 + Acyl-carrier protein (R10115, EC 2.3.1.179, 2.3.1.41). Catalysed by 3-oxoacyl-[acyl-carrier-protein] synthase I: BI380_01975, BI380_05395, BI380_18265; 3-oxoacyl-[acyl-carrier-protein] synthase II: BI380_01990, BI380_26660, BI380_28925.
Step 3: 3-Ketoglutaryl-[acp] methyl ester => 3-Hydroxyglutaryl-[acp] methyl ester. 3-Ketoglutaryl-[acp] methyl ester + NADPH + H+ <=> 3-Hydroxyglutaryl-[acp] methyl ester + NADP+ (R10116, EC 1.1.1.100). Catalysed by 3-oxoacyl-[acyl-carrier protein] reductase: BI380_01105, BI380_01985, BI380_02395, BI380_12820, BI380_27295, BI380_28220, fabG (BI380_28915), fabG (BI380_31250).
Step 4: 3-Hydroxyglutaryl-[acp] methyl ester => Enoylglutaryl-[acp] methyl ester. 3-Hydroxyglutaryl-[acp] methyl ester <=> Enoylglutaryl-[acp] methyl ester + H2O (R10117, EC 4.2.1.59). Catalysed by 3-hydroxyacyl-[acyl-carrier-protein] dehydratase: BI380_30980.
Step 5: Enoylglutaryl-[acp] methyl ester => Glutaryl-[acp] methyl ester. Enoylglutaryl-[acp] methyl ester + NADPH + H+ <=> Glutaryl-[acp] methyl ester + NADP+ (R10118, EC 1.3.1.10). Catalysed by enoyl-[acyl-carrier protein] reductase I: BI380_08450, BI380_20915.
Step 6: Glutaryl-[acp] methyl ester => 3-Ketopimeloyl-[acp] methyl ester. Glutaryl-[acp] methyl ester + Malonyl-[acyl-carrier protein] <=> 3-Ketopimeloyl-[acp] methyl ester + CO2 + Acyl-carrier protein (R10119, EC 2.3.1.179, 2.3.1.41). Catalysed by 3-oxoacyl-[acyl-carrier-protein] synthase I: BI380_01975, BI380_05395, BI380_18265; 3-oxoacyl-[acyl-carrier-protein] synthase II: BI380_01990, BI380_26660, BI380_28925.
Step 7: 3-Ketopimeloyl-[acp] methyl ester => 3-Hydroxypimeloyl-[acp] methyl ester. 3-Ketopimeloyl-[acp] methyl ester + NADPH + H+ <=> 3-Hydroxypimeloyl-[acp] methyl ester + NADP+ (R10120, EC 1.1.1.100). Catalysed by 3-oxoacyl-[acyl-carrier protein] reductase: BI380_01105, BI380_01985, BI380_02395, BI380_12820, BI380_27295, BI380_28220, fabG.
Step 8: 3-Hydroxypimeloyl-[acp] methyl ester => Enoylpimeloyl-[acp] methyl ester. 3-Hydroxypimeloyl-[acp] methyl ester <=> Enoylpimeloyl-[acp] methyl ester + H2O (R10121, EC 4.2.1.59). Catalysed by 3-hydroxyacyl-[acyl-carrier-protein] dehydratase: BI380_30980.
Step 9: Enoylpimeloyl-[acp] methyl ester => Pimeloyl-[acyl-carrier protein] methyl ester. Enoylpimeloyl-[acp] methyl ester + NADPH + H+ <=> Pimeloyl-[acyl-carrier protein] methyl ester + NADP+ (R10122, EC 1.3.1.10). Catalysed by enoyl-[acyl-carrier protein] reductase I: BI380_08450, BI380_20915.
Step 10: Pimeloyl-[acyl-carrier protein] methyl ester => Pimeloyl-[acyl-carrier protein]. Reaction R09725. No gene is listed for this step.

Reaction sequence 16
Step 1: L-Glutamine => Carbamoyl phosphate. 2 ATP + L-Glutamine + HCO3- + H2O <=> 2 ADP + Orthophosphate + L-Glutamate + Carbamoyl phosphate (R00575, EC 6.3.5.5). Catalysed by carbamoyl-phosphate synthase large subunit: BI380_31010; carbamoyl-phosphate synthase small subunit: BI380_31005.
Step 2: Carbamoyl phosphate => N-Carbamoyl-L-aspartate. Carbamoyl phosphate + L-Aspartate <=> Orthophosphate + N-Carbamoyl-L-aspartate (R01397, EC 2.1.3.2). Catalysed by aspartate carbamoyltransferase catalytic subunit: BI380_16480.
Step 3: N-Carbamoyl-L-aspartate => (S)-Dihydroorotate. (S)-Dihydroorotate + H2O <=> N-Carbamoyl-L-aspartate (R01993, EC 3.5.2.3). Catalysed by dihydroorotase: BI380_16475, BI380_17770.
Step 4: (S)-Dihydroorotate => Orotate. (S)-Dihydroorotate + Quinone <=> Orotate + Hydroquinone (R01868, EC 1.3.5.2). Catalysed by dihydroorotate dehydrogenase: BI380_05935.
Step 5: Orotate + 5-Phospho-alpha-D-ribose 1-diphosphate => Orotidine 5'-phosphate. Orotidine 5'-phosphate + Diphosphate <=> Orotate + 5-Phospho-alpha-D-ribose 1-diphosphate (R01870, EC 2.4.2.10). Catalysed by orotate phosphoribosyltransferase: BI380_23635.
Step 6: Orotidine 5'-phosphate => UMP. Orotidine 5'-phosphate <=> UMP + CO2 (R00965, EC 4.1.1.23). Catalysed by orotidine-5'-phosphate decarboxylase: BI380_20570.

Reaction sequence 17 (genes listed for only part of it)
Step 1: L-Aspartate => Iminoaspartate. L-Aspartate + Oxygen <=> Iminoaspartate + Hydrogen peroxide (R00481, EC 1.4.3.16). Catalysed by L-aspartate oxidase: BI380_13780. Alternatively: L-Aspartate + NAD+ <=> Iminoaspartate + NADH + H+ (R07410, EC 1.4.1.21). Catalysed by aspartate dehydrogenase: BI380_19935. Alternatively: L-Aspartate + NADP+ <=> Iminoaspartate + NADPH + H+ (R07407, EC 1.4.1.21). Catalysed by aspartate dehydrogenase: BI380_19935.
Step 2: Iminoaspartate => Quinolinate. Quinolinate + 2 H2O + Orthophosphate <=> Iminoaspartate + Glycerone phosphate (R04292, EC 2.5.1.72). Catalysed by quinolinate synthase: BI380_13775.
Step 3: Quinolinate => Nicotinate D-ribonucleotide. Nicotinate D-ribonucleotide + Diphosphate + CO2 <=> Quinolinate + 5-Phospho-alpha-D-ribose 1-diphosphate (R03348, EC 2.4.2.19). Catalysed by nicotinate-nucleotide pyrophosphorylase (carboxylating): BI380_16665.
Step 4: Nicotinate D-ribonucleotide => Deamino-NAD+. Reaction R03005. No gene is listed for this step.
Step 5: Deamino-NAD+ => NAD+. ATP + Deamino-NAD+ + L-Glutamine + H2O <=> AMP + Diphosphate + NAD+ + L-Glutamate (R00257, EC 6.3.5.1). Catalysed by NAD+ synthase (glutamine-hydrolysing): BI380_27040, BI380_31295.

Reaction sequence 18 (genes listed for only part of it)
Step 1: Sulfur-carrier protein => Adenylyl-[sulfur-carrier protein]. Reaction R07459. No gene is listed for this step.
Step 2: Adenylyl-[sulfur-carrier protein] => Thiocarboxy-[sulfur-carrier protein]. Reaction R07461. No gene is listed for this step.
Step 3: New starting compound: Glycine => Iminoglycine. Glycine + Oxygen <=> Iminoglycine + Hydrogen peroxide (R07463, EC 1.4.3.19). Catalysed by glycine oxidase: BI380_02150.
Step 4: 1-Deoxy-D-xylulose 5-phosphate + Iminoglycine + Thiocarboxy-[sulfur-carrier protein] => 2-[(2R,5Z)-2-Carboxy-4-methylthiazol-5(2H)-ylidene]ethyl phosphate. 1-Deoxy-D-xylulose 5-phosphate + Iminoglycine + Thiocarboxy-[sulfur-carrier protein] <=> 2-[(2R,5Z)-2-Carboxy-4-methylthiazol-5(2H)-ylidene]ethyl phosphate + Sulfur-carrier protein + 2 H2O (R10247, EC 2.8.1.10). Catalysed by thiazole synthase: BI380_02140.
Step 5: 2-[(2R,5Z)-2-Carboxy-4-methylthiazol-5(2H)-ylidene]ethyl phosphate => 2-(2-Carboxy-4-methylthiazol-5-yl)ethyl phosphate. Reaction R09977. No gene is listed for this step.
Step 6: New starting compound: Aminoimidazole ribotide => 4-Amino-2-methyl-5-(phosphooxymethyl)pyrimidine. Aminoimidazole ribotide + S-Adenosyl-L-methionine <=> 4-Amino-2-methyl-5-(phosphooxymethyl)pyrimidine + 5'-Deoxyadenosine + L-Methionine + Formate + CO (R03472, EC 4.1.99.17). Catalysed by phosphomethylpyrimidine synthase: BI380_12705.
Step 7: 4-Amino-2-methyl-5-(phosphooxymethyl)pyrimidine => 4-Amino-5-hydroxymethyl-2-methylpyrimidine diphosphate. ATP + 4-Amino-2-methyl-5-(phosphooxymethyl)pyrimidine <=> ADP + 4-Amino-5-hydroxymethyl-2-methylpyrimidine diphosphate (R04509, EC 2.7.4.7). Catalysed by hydroxymethylpyrimidine/phosphomethylpyrimidine kinase: BI380_02155, BI380_16530.
Step 8: 4-Amino-5-hydroxymethyl-2-methylpyrimidine diphosphate + 2-(2-Carboxy-4-methylthiazol-5-yl)ethyl phosphate => Thiamin monophosphate. 4-Amino-5-hydroxymethyl-2-methylpyrimidine diphosphate + 2-(2-Carboxy-4-methylthiazol-5-yl)ethyl phosphate <=> Thiamin monophosphate + Diphosphate + CO2 (R10712, EC 2.5.1.3). Catalysed by thiamine-phosphate pyrophosphorylase: BI380_02135.
Step 9: Thiamin monophosphate => Thiamin diphosphate. ATP + Thiamin monophosphate <=> ADP + Thiamin diphosphate (R00617, EC 2.7.4.16). Catalysed by thiamine-monophosphate kinase: BI380_21175.

Reaction sequence 19 (genes listed for only part of it)
Step 1: Chorismate <=> 4-Hydroxybenzoate. Reaction R01302. No gene is listed for this step.
Step 2: 4-Hydroxybenzoate + all-trans-Polyprenyl diphosphate => 4-Hydroxy-3-polyprenylbenzoate. all-trans-Polyprenyl diphosphate + 4-Hydroxybenzoate <=> 4-Hydroxy-3-polyprenylbenzoate + Diphosphate (R05000, EC 2.5.1.39). Catalysed by 4-hydroxybenzoate polyprenyltransferase: BI380_19615.
Step 3: 4-Hydroxy-3-polyprenylbenzoate => 2-Polyprenylphenol. Reaction R04985. No gene is listed for this step.
Step 4: 2-Polyprenylphenol => 2-Polyprenyl-6-hydroxyphenol. Reaction R08768. No gene is listed for this step.
Step 5: 2-Polyprenyl-6-hydroxyphenol => 2-Polyprenyl-6-methoxyphenol. 2-Polyprenyl-6-hydroxyphenol + S-Adenosyl-L-methionine <=> 2-Polyprenyl-6-methoxyphenol + S-Adenosyl-L-homocysteine (R08769, EC 2.1.1.222). Catalysed by 2-polyprenyl-6-hydroxyphenyl methylase / 3-demethylubiquinone-9 3-methyltransferase: BI380_32400.
Step 6: 2-Polyprenyl-6-methoxyphenol => 2-Methoxy-6-all-trans-polyprenyl-1,4-benzoquinol. Reaction R12658. No gene is listed for this step.
Step 7: 2-Methoxy-6-all-trans-polyprenyl-1,4-benzoquinol => 5-Methoxy-2-methyl-3-(all-trans-polyprenyl)benzene-1,4-diol. S-Adenosyl-L-methionine + 2-Methoxy-6-all-trans-polyprenyl-1,4-benzoquinol <=> S-Adenosyl-L-homocysteine + 5-Methoxy-2-methyl-3-(all-trans-polyprenyl)benzene-1,4-diol (R09737, EC 2.1.1.201). Catalysed by demethylmenaquinone methyltransferase / 2-methoxy-6-polyprenyl-1,4-benzoquinol methylase: BI380_27820.
Step 8: 5-Methoxy-2-methyl-3-(all-trans-polyprenyl)benzene-1,4-diol => 3-Demethylubiquinol. 5-Methoxy-2-methyl-3-(all-trans-polyprenyl)benzene-1,4-diol + Reduced acceptor + Oxygen <=> 3-Demethylubiquinol + Acceptor + H2O (R12067, EC 1.14.99.60). Catalysed by 3-demethoxyubiquinol 3-hydroxylase: BI380_26635.
Step 9: 3-Demethylubiquinol => Ubiquinol. S-Adenosyl-L-methionine + 3-Demethylubiquinol <=> S-Adenosyl-L-homocysteine + Ubiquinol (R12657, EC 2.1.1.64). Catalysed by 2-polyprenyl-6-hydroxyphenyl methylase / 3-demethylubiquinone-9 3-methyltransferase: BI380_32400.

Reaction sequence 20 (genes listed for only part of it)
Step 1: D-Erythrose 4-phosphate <=> 4-Phospho-D-erythronate. Reaction R01825. No gene is listed for this step.
Step 2: 4-Phospho-D-erythronate <=> 2-Oxo-3-hydroxy-4-phosphobutanoate. Reaction R04210. No gene is listed for this step.
Step 3: 2-Oxo-3-hydroxy-4-phosphobutanoate <=> O-Phospho-4-hydroxy-L-threonine. O-Phospho-4-hydroxy-L-threonine + 2-Oxoglutarate <=> 2-Oxo-3-hydroxy-4-phosphobutanoate + L-Glutamate (R05085, EC 2.6.1.52). Catalysed by phosphoserine aminotransferase: BI380_32385.
Step 4: O-Phospho-4-hydroxy-L-threonine => 2-Amino-3-oxo-4-phosphonooxybutyrate. O-Phospho-4-hydroxy-L-threonine + NAD+ <=> 2-Amino-3-oxo-4-phosphonooxybutyrate + NADH + H+ (R05681, EC 1.1.1.262). Catalysed by 4-hydroxythreonine-4-phosphate dehydrogenase: BI380_15110, BI380_27590, BI380_30725.
Step 5: 2-Amino-3-oxo-4-phosphonooxybutyrate => 3-Amino-2-oxopropyl phosphate. 2-Amino-3-oxo-4-phosphonooxybutyrate <=> 3-Amino-2-oxopropyl phosphate + CO2 (R07406, EC 1.1.1.262). Catalysed by 4-hydroxythreonine-4-phosphate dehydrogenase: BI380_15110, BI380_27590, BI380_30725.
Step 6: 3-Amino-2-oxopropyl phosphate => Pyridoxine phosphate. 3-Amino-2-oxopropyl phosphate + 1-Deoxy-D-xylulose 5-phosphate <=> Pyridoxine phosphate + Orthophosphate + 2 H2O (R05838, EC 2.6.99.2). Catalysed by pyridoxine 5-phosphate synthase: BI380_28975.
Step 7: Pyridoxine phosphate => Pyridoxal phosphate. Pyridoxine phosphate + Oxygen <=> Hydrogen peroxide + Pyridoxal phosphate (R00278, EC 1.4.3.5). Catalysed by pyridoxamine 5'-phosphate oxidase: BI380_05730.

Reaction sequence 21 (genes listed for only part of it)
Step 1: L-Tryptophan => L-Formylkynurenine. L-Tryptophan + Oxygen <=> L-Formylkynurenine (R00678, EC 1.13.11.11). Catalysed by tryptophan 2,3-dioxygenase: BI380_13385, BI380_13430.
Step 2: L-Formylkynurenine => L-Kynurenine. L-Formylkynurenine + H2O <=> Formate + L-Kynurenine (R01959, EC 3.5.1.9). Catalysed by arylformamidase: BI380_01200; arylformamidase: BI380_13410.
Step 3: L-Kynurenine => 3-Hydroxy-L-kynurenine. Reaction R01960. No gene is listed for this step.
Step 4: 3-Hydroxy-L-kynurenine => 3-Hydroxyanthranilate. 3-Hydroxy-L-kynurenine + H2O <=> 3-Hydroxyanthranilate + L-Alanine (R02668, EC 3.7.1.3). Catalysed by kynureninase: BI380_13415.
Step 5: 3-Hydroxyanthranilate => 2-Amino-3-carboxymuconate semialdehyde. Reaction R02665. No gene is listed for this step.
Step 6: 2-Amino-3-carboxymuconate semialdehyde => Quinolinate. Quinolinate + H2O <=> 2-Amino-3-carboxymuconate semialdehyde (R04293). Non-enzymatic.
Step 7: Quinolinate => Nicotinate D-ribonucleotide. Reaction R03348 (BI380_16665), as in step 3 of reaction sequence 17.
Step 8: Nicotinate D-ribonucleotide => Deamino-NAD+. Reaction R03005. No gene is listed for this step.
Step 9: Deamino-NAD+ => NAD+. Reaction R00257 (BI380_27040, BI380_31295), as in step 5 of reaction sequence 17.

Reaction sequence 22 (genes listed for only part of it)
Step 1: Tetrahydrofolate => 5,10-Methylenetetrahydrofolate. 5,10-Methylenetetrahydrofolate + Glycine + H2O <=> Tetrahydrofolate + L-Serine (R00945, EC 2.1.2.1). Catalysed by glycine hydroxymethyltransferase: glyA (BI380_04685), BI380_04710, glyA (BI380_30870).
Step 2: 5,10-Methylenetetrahydrofolate <=> 5,10-Methenyltetrahydrofolate. 5,10-Methylenetetrahydrofolate + NADP+ <=> 5,10-Methenyltetrahydrofolate + NADPH (R01220, EC 1.5.1.5). Catalysed by methylenetetrahydrofolate dehydrogenase (NADP+) / methenyltetrahydrofolate cyclohydrolase: BI380_05910.
Step 3: 5,10-Methenyltetrahydrofolate <=> 10-Formyltetrahydrofolate. 5,10-Methenyltetrahydrofolate + H2O <=> 10-Formyltetrahydrofolate + H+ (R01655, EC 3.5.4.9). Catalysed by methylenetetrahydrofolate dehydrogenase (NADP+) / methenyltetrahydrofolate cyclohydrolase: BI380_05910.
Step 4: 10-Formyltetrahydrofolate => Tetrahydrofolate. Reaction R00943. No gene is listed for this step.

Further reactions
* 1,4-Dihydroxy-2-naphthoyl-CoA => 1,4-Dihydroxy-2-naphthoate. 1,4-Dihydroxy-2-naphthoyl-CoA + H2O <=> 1,4-Dihydroxy-2-naphthoate + CoA (R07262, EC 3.1.2.28). Catalysed by 1,4-dihydroxy-2-naphthoyl-CoA hydrolase: BI380_22150.
* Demethylmenaquinol => Menaquinol. Demethylmenaquinol + S-Adenosyl-L-methionine <=> Menaquinol + S-Adenosyl-L-homocysteine (R09736, EC 2.1.1.163). Catalysed by demethylmenaquinone methyltransferase / 2-methoxy-6-polyprenyl-1,4-benzoquinol methylase: BI380_27820.
* Coproporphyrin III => Fe-coproporphyrin III. Fe-coproporphyrin III + 2 H+ <=> Coproporphyrin III + Fe2+ (R11329, EC 4.99.1.9). Catalysed by protoporphyrin/coproporphyrin ferrochelatase: BI380_11460.
* D-Glucose 1-phosphate => UDP-glucose. UTP + D-Glucose 1-phosphate <=> Diphosphate + UDP-glucose (R00289, EC 2.7.7.9). Catalysed by UTP--glucose-1-phosphate uridylyltransferase: BI380_13145.
* L-Gulonate => L-Gulono-1,4-lactone. L-Gulono-1,4-lactone + H2O <=> L-Gulonate (R02933, EC 3.1.1.17). Catalysed by gluconolactonase: BI380_07125, BI380_12830.
* Thiamin monophosphate => Thiamine. Thiamin monophosphate + H2O <=> Thiamine + Orthophosphate (R02135, EC 3.1.3.1). Catalysed by alkaline phosphatase: BI380_27275, BI380_27280.
* 3-Aminopropanal => beta-Alanine. 3-Aminopropanal + NAD+ + H2O <=> beta-Alanine + NADH + H+ (R00904, EC 1.2.1.3). Catalysed by aldehyde dehydrogenase (NAD+): BI380_23560, BI380_30470, BI380_31260.
* 8-Amino-7-(carboxyamino)nonanoate => Dethiobiotin. 8-Amino-7-(carboxyamino)nonanoate + ATP <=> Dethiobiotin + ADP + Orthophosphate (R12934, EC 6.3.3.3). Catalysed by dethiobiotin synthetase: BI380_15490.
* Chorismate => 4-Amino-4-deoxychorismate. Chorismate + L-Glutamine <=> 4-Amino-4-deoxychorismate + L-Glutamate (R01716, EC 2.6.1.85). Catalysed by para-aminobenzoate synthetase component I: BI380_15520.
* 4-Amino-4-deoxychorismate => 4-Aminobenzoate. 4-Amino-4-deoxychorismate <=> 4-Aminobenzoate + Pyruvate (R05553, EC 4.1.3.38). Catalysed by 4-amino-4-deoxychorismate lyase: BI380_15515.
* Phylloquinone => Phylloquinol. Phylloquinone + NADH + H+ <=> Phylloquinol + NAD+ (R03816, EC 1.6.5.2). Catalysed by NAD(P)H dehydrogenase (quinone): BI380_21710; NAD(P)H dehydrogenase (quinone): BI380_06245.
* Heme => Heme O. Heme + H2O + trans,trans-Farnesyl diphosphate <=> Heme O + Diphosphate (R07411, EC 2.5.1.141). Catalysed by heme o synthase: BI380_06350.
* Heme O => Heme A. Heme O + H2O + 2 Acceptor <=> Heme A + 2 Reduced acceptor (R07412, EC 1.17.99.9). Catalysed by heme a synthase: BI380_06355.
* GTP => 7,8-Dihydroneopterin 3'-triphosphate. GTP + H2O <=> 7,8-Dihydroneopterin 3'-triphosphate + Formate (R00424, EC 3.5.4.16). Catalysed by GTP cyclohydrolase IA: BI380_27875; GTP cyclohydrolase IB: BI380_04440.
* 7,8-Dihydroneopterin 3'-triphosphate => 6-Pyruvoyltetrahydropterin. 7,8-Dihydroneopterin 3'-triphosphate <=> 6-Pyruvoyltetrahydropterin + Triphosphate (R04286, EC 4.2.3.12). Catalysed by 6-pyruvoyltetrahydropterin/6-carboxytetrahydropterin synthase: BI380_15475.
* 4-Methyl-5-(2-phosphooxyethyl)thiazole + 4-Amino-5-hydroxymethyl-2-methylpyrimidine diphosphate => Thiamin monophosphate. 4-Amino-5-hydroxymethyl-2-methylpyrimidine diphosphate + 4-Methyl-5-(2-phosphooxyethyl)thiazole <=> Diphosphate + Thiamin monophosphate (R03223, EC 2.5.1.3). Catalysed by thiamine-phosphate pyrophosphorylase: BI380_02135.
* Menaquinone => Menaquinol. Menaquinone + H+ + NADH <=> Menaquinol + NAD+ (R02964, EC 1.6.5.2). Catalysed by NAD(P)H dehydrogenase (quinone): BI380_21710; NAD(P)H dehydrogenase (quinone): BI380_06245.
* NAD+ => NADP+. ATP + NAD+ <=> ADP + NADP+ (R00104, EC 2.7.1.23). Catalysed by NAD+ kinase: BI380_28020.
* Dihydrofolate <=> Folate. Dihydrofolate + NAD+ <=> Folate + NADH + H+ (R02235, EC 1.5.1.3). Catalysed by dihydrofolate reductase: BI380_30790.
* Folate => Tetrahydrofolate. Tetrahydrofolate + 2 NAD+ <=> Folate + 2 NADH + 2 H+ (R00937, EC 1.5.1.3). Catalysed by dihydrofolate reductase: BI380_30790.
* Tetrahydrofolate <=> THF-L-glutamate. ATP + Tetrahydrofolate + L-Glutamate <=> ADP + Orthophosphate + THF-L-glutamate (R00942, EC 6.3.2.17). Catalysed by dihydrofolate synthase / folylpolyglutamate synthase: BI380_32060.
* Folate => Tetrahydrofolate. Tetrahydrofolate + 2 NADP+ <=> Folate + 2 NADPH + 2 H+ (R00940, EC 1.5.1.3). Catalysed by dihydrofolate reductase: BI380_30790.
* Dihydrofolate <=> Folate. Dihydrofolate + NADP+ <=> Folate + NADPH + H+ (R02236, EC 1.5.1.3). Catalysed by dihydrofolate reductase: BI380_30790.
* 4-Amino-5-hydroxymethyl-2-methylpyrimidine => 4-Amino-2-methyl-5-(phosphooxymethyl)pyrimidine. ATP + 4-Amino-5-hydroxymethyl-2-methylpyrimidine <=> ADP + 4-Amino-2-methyl-5-(phosphooxymethyl)pyrimidine (R03471, EC 2.7.1.49). Catalysed by hydroxymethylpyrimidine/phosphomethylpyrimidine kinase: BI380_02155, BI380_16530.
* Enzyme N6-(dihydrolipoyl)lysine <=> Enzyme N6-(lipoyl)lysine. Enzyme N6-(dihydrolipoyl)lysine + NAD+ <=> Enzyme N6-(lipoyl)lysine + NADH + H+ (R07618, EC 1.8.1.4). Catalysed by dihydrolipoyl dehydrogenase: BI380_03460, BI380_05885, BI380_06100.
* Pyridoxal <=> Pyridoxal phosphate. ATP + Pyridoxal <=> ADP + Pyridoxal phosphate (R00174, EC 2.7.1.35). Catalysed by pyridoxine kinase: pdxK (BI380_07510).
* L-Methionine => S-Adenosyl-L-methionine. Orthophosphate + Diphosphate + S-Adenosyl-L-methionine <=> ATP + L-Methionine + H2O (R00177, EC 2.5.1.6). Catalysed by S-adenosylmethionine synthetase: BI380_27090.
* Nicotinate => Nicotinate D-ribonucleotide. Nicotinate D-ribonucleotide + Diphosphate + ADP + Orthophosphate <=> Nicotinate + 5-Phospho-alpha-D-ribose 1-diphosphate + ATP + H2O + H+ (R01724, EC 6.3.4.21). Catalysed by nicotinate phosphoribosyltransferase: BI380_27045, BI380_32285.
* Cob(I)alamin => Cobamide coenzyme. ATP + Cob(I)alamin <=> Triphosphate + Cobamide coenzyme (R01492, EC 2.5.1.17). Catalysed by cob(I)alamin adenosyltransferase: BI380_22065; cob(I)alamin adenosyltransferase: BI380_09685.
* Pyridoxine <=> Pyridoxine phosphate. ATP + Pyridoxine <=> ADP + Pyridoxine phosphate (R01909, EC 2.7.1.35). Catalysed by pyridoxine kinase: pdxK.
* 3-(4-Hydroxyphenyl)pyruvate => Homogentisate. 3-(4-Hydroxyphenyl)pyruvate + Oxygen <=> Homogentisate + CO2 (R02521, EC 1.13.11.27). Catalysed by 4-hydroxyphenylpyruvate dioxygenase: BI380_01405, BI380_31945.
* L-Cysteine => [Enzyme]-S-sulfanylcysteine. [Enzyme]-cysteine + L-Cysteine <=> [Enzyme]-S-sulfanylcysteine + L-Alanine (R07460, EC 2.8.1.7). Catalysed by cysteine desulfurase: BI380_06010.
* Reduced FMN => Dimethylbenzimidazole. Reduced FMN + Oxygen <=> Dimethylbenzimidazole + D-Erythrose 4-phosphate + H2O (R09083, EC 1.13.11.79). Catalysed by 5,6-dimethylbenzimidazole synthase: BI380_09680.
* 7,8-Dihydrobiopterin => Tetrahydrobiopterin. Tetrahydrobiopterin + NADP+ <=> 7,8-Dihydrobiopterin + NADPH + H+ (R11765, EC 1.5.1.3). Catalysed by dihydrofolate reductase: BI380_30790.
* THF-polyglutamate <=> THF-polyglutamate. ATP + THF-polyglutamate(n) + L-Glutamate <=> ADP + Orthophosphate + THF-polyglutamate(n+1) (R04241, EC 6.3.2.17). Catalysed by dihydrofolate synthase / folylpolyglutamate synthase: BI380_32060.

The pathway described above: Biosynthesis of cofactors - Delftia tsuruhatensis
KEGG pathway dts01240

Modules complete in this genome
* Riboflavin biosynthesis, plants and bacteria, GTP => riboflavin/FMN/FAD (M00125)
* Tetrahydrofolate biosynthesis, GTP => THF (M00126)
* Adenine ribonucleotide biosynthesis, IMP => ADP,ATP (M00049)
* Pyrimidine ribonucleotide biosynthesis, UMP => UDP/UTP,CDP/CTP (M00052)
* Glutathione biosynthesis, glutamate => glutathione (M00118)
* Pantothenate biosynthesis, valine/L-aspartate => pantothenate (M00119)
* Coenzyme A biosynthesis, pantothenate => CoA (M00120)
* Heme biosynthesis, plants and bacteria, glutamate => heme (M00121)
* Cobalamin biosynthesis, cobyrinate a,c-diamide => cobalamin (M00122)
* Biotin biosynthesis, pimeloyl-ACP/CoA => biotin (M00123)
* Lipoic acid biosynthesis, plants and bacteria, octanoyl-ACP => dihydrolipoyl-E2/H (M00881)
* Molybdenum cofactor biosynthesis, GTP => molybdenum cofactor (M00880)
* Cobalamin biosynthesis, aerobic, uroporphyrinogen III => precorrin 2 => cobyrinate a,c-diamide (M00925)
